One subsystem of AGORA2 Staphylococcus aureus subsp aureus CIG1096, a genome-scale metabolic model of Staphylococcus aureus subsp aureus CIG1096, version 2.01: 6 reactions and 5 genes.

1. Dimethylallyltranstransferase, EC 2.5.1.1
   Dimethylallyl diphosphate + Isopentenyl diphosphate → Geranyl diphosphate + Diphosphate  (cytosol)
   Genes: SACIG1096_RS14550 and unknown genes

2. Geranyltranstransferase, EC 2.5.1.10
   Geranyl diphosphate + Isopentenyl diphosphate → Farnesyl diphosphate + Diphosphate  (cytosol)
   Genes: unknown gene and SACIG1096_RS14550 and unknown genes

3. farnesyl-diphosphate:farnesyl-diphosphate farnesyltransferase (4,4-diapophytoene forming)
   2 Farnesyl diphosphate → Dehydrosqualene + 2 Diphosphate  (cytosol)
   Genes: SACIG1096_RS06310

4. Farnesyltranstransferase, EC 2.5.1.29
   Farnesyl diphosphate + Isopentenyl diphosphate → 2-trans,6-trans,10-trans-geranylgeranyl diphosphate(3-) + Diphosphate  (cytosol)
   Genes: SACIG1096_RS13990 or SACIG1096_RS14000

5. Farnesyltranstransferase (Trans, Trans, Cis-Geranylgeranyl Diphosphate-Generating), EC 2.5.1.-
   Farnesyl diphosphate + Isopentenyl diphosphate → Diphosphate + trans,trans,cis-Geranylgeranyl diphosphate  (cytosol)
   Genes: SACIG1096_RS12980

6. (R)-Mevalonate:NADP+ Oxidoreductase (Coa Acylating), EC 1.1.1.34
   CoA + (R)-mevalonate + 2 NADP+ ⇌ 2 H+ + Hydroxymethylglutaryl-CoA + 2 NADPH  (cytosol)

Genes: SACIG1096_RS14550, SACIG1096_RS06310, SACIG1096_RS13990, SACIG1096_RS14000, SACIG1096_RS12980

Subsystem: Cholesterol metabolism